One subsystem of AGORA2 Porphyromonas gingivalis A7436, a genome-scale metabolic model of Porphyromonas gingivalis A7436, version 2.01: 89 reactions and 9 genes.
Reactions are grouped by the subsystem they have in other AGORA2 strains.

1. 1-tetradecanoyl-sn-glycerol 3-phosphate O-acyltransferase (n-C12:0), EC 2.3.1.51
   1-acyl-sn-glycerol 3-phosphate(2-) + Dodecanoyl-ACP (n-C12:0ACP) → acyl carrier protein + 1,2-didodecanoyl-sn-glycerol 3-phosphate  (cytoplasm)
   Genes: Porphyromonas_gingivalis_A7436__.RAST.CDS.815

2. 2-methylbutanoyl-CoA[acyl-carrier-protein] transferase, EC 2.3.1.180
   2-methylbutanoyl-CoA(4-) + acyl carrier protein ⇌ 2-methylbutanoyl-ACP,2-methylbutyryl-ACP + CoA  (cytoplasm)
   Genes: Porphyromonas_gingivalis_A7436__.RAST.CDS.141

3. 14-methyl-hexa-decanoyl-ACP[acyl-carrier-protein] transferase, EC 2.3.1.180
   14-methyl-hexa-decanoyl-ACP + CoA ⇌ acyl carrier protein + fa12coa,Anteiso-C17:0 CoA Anteisoheptadecanoyl-CoA  (cytoplasm)
   Genes: Porphyromonas_gingivalis_A7436__.RAST.CDS.141

4. 12-methyl-tetra-decanoyl-ACP[acyl-carrier-protein] transferase, EC 2.3.1.180
   12-methyl-tetra-decanoyl-ACP + CoA ⇌ acyl carrier protein + fa4coa,Anteiso-C15:0 CoA Anteisopentadecanoyl-CoA  (cytoplasm)
   Genes: Porphyromonas_gingivalis_A7436__.RAST.CDS.141

5. 2-methylpropionyl-CoA[acyl-carrier-protein] transferase, EC 2.3.1.180
   acyl carrier protein + isobutyryl-CoA(4-) ⇌ 2-methylpropionyl-ACP,isobutyryl-ACP + CoA  (cytoplasm)
   Genes: Porphyromonas_gingivalis_A7436__.RAST.CDS.141

6. 14-methyl-pentadecanoyl-ACP[acyl-carrier-protein] transferase, EC 2.3.1.180
   14-methyl-pentadecanoyl-ACP + CoA ⇌ acyl carrier protein + fa6coa,Iso-C16:0 CoA Isohexadecanoyl-CoA  (cytoplasm)
   Genes: Porphyromonas_gingivalis_A7436__.RAST.CDS.141

7. 15-methyl-hexa-decanoyl-ACP[acyl-carrier-protein] transferase, EC 2.3.1.180
   15-methyl-hexa-decanoyl-ACP + CoA ⇌ acyl carrier protein + fa11coa, Iso-C17:0 CoA Isoheptadecanoyl-CoA  (cytoplasm)
   Genes: Porphyromonas_gingivalis_A7436__.RAST.CDS.141

8. 13-methyl-tetra-decanoyl-ACP[acyl-carrier-protein] transferase, EC 2.3.1.180
   13-methyl-tetra-decanoyl-ACP + CoA ⇌ acyl carrier protein + fa3coa,Iso-C15:0 CoA Isopentadecanoyl-CoA  (cytoplasm)
   Genes: Porphyromonas_gingivalis_A7436__.RAST.CDS.141

9. 12-methyl-tridecanoyl-ACP[acyl-carrier-protein] transferase, EC 2.3.1.180
   12-methyl-tridecanoyl-ACP + CoA ⇌ acyl carrier protein + fa1coa,Iso-C14:0 CoA Isotetradecanoyl-CoA  (cytoplasm)
   Genes: Porphyromonas_gingivalis_A7436__.RAST.CDS.141

10. 3-methylbutanoyl-CoA[acyl-carrier-protein] transferase, EC 2.3.1.180
   acyl carrier protein + Isovaleryl-CoA ⇌ 3-methylbutanoyl-ACP,isovaleryl-ACP + CoA  (cytoplasm)
   Genes: Porphyromonas_gingivalis_A7436__.RAST.CDS.141

11. hexadecanoyl-ACP[acyl-carrier-protein] transferase, EC 2.3.1.180
   CoA + Palmitoyl-ACP (n-C16:0ACP) ⇌ acyl carrier protein + Palmitoyl-CoA (n-C16:0CoA)  (cytoplasm)
   Genes: Porphyromonas_gingivalis_A7436__.RAST.CDS.141

12. stearyl-ACP[acyl-carrier-protein] transferase, EC 2.3.1.180
   CoA + Octadecanoyl-ACP (n-C18:0ACP) ⇌ acyl carrier protein + Stearoyl-CoA (n-C18:0CoA)  (cytoplasm)
   Genes: Porphyromonas_gingivalis_A7436__.RAST.CDS.141

13. tetradecanoyl-ACP[acyl-carrier-protein] transferase, EC 2.3.1.180
   CoA + Myristoyl-ACP (n-C14:0ACP) ⇌ acyl carrier protein + Tetradecanoyl-CoA (n-C14:0CoA)  (cytoplasm)
   Genes: Porphyromonas_gingivalis_A7436__.RAST.CDS.141

14. myristoyl-1-acylglycerol-3-phosphate O-acyltransferase, EC 2.3.1.51
   1-tetradecanoyl-sn-glycerol 3-phosphate + Tetradecanoyl-CoA (n-C14:0CoA) → CoA + 1,2-ditetradecanoyl-sn-glycerol 3-phosphate  (cytoplasm)
   Genes: Porphyromonas_gingivalis_A7436__.RAST.CDS.815

15. CDP-diacylglycerol synthetase (n-C14:0), EC 2.7.7.41
   CTP + H+ + 1,2-ditetradecanoyl-sn-glycerol 3-phosphate → CDP-1,2-ditetradecanoylglycerol + Diphosphate  (cytoplasm)
   Genes: Porphyromonas_gingivalis_A7436__.RAST.CDS.45

16. Phosphatidylserine syntase (n-C14:0), EC 2.7.8.8
   CDP-1,2-ditetradecanoylglycerol + L-serine → CMP + H+ + phosphatidylserine (ditetradecanoyl, n-C14:0)  (cytoplasm)
   Genes: Porphyromonas_gingivalis_A7436__.RAST.CDS.1090

17. Phosphatidylserine decarboxylase (n-C14:0), EC 4.1.1.65
   H+ + phosphatidylserine (ditetradecanoyl, n-C14:0) → CO2 + phosphatidylethanolamine (ditetradecanoyl, n-C14:0)  (cytoplasm)
   Genes: Porphyromonas_gingivalis_A7436__.RAST.CDS.1089

18. stearoyl-1-acylglycerol-3-phosphate O-acyltransferase, EC 2.3.1.51
   1-octadecanoyl-sn-glycerol 3-phosphate + Stearoyl-CoA (n-C18:0CoA) → CoA + 1,2-dioctadecanoyl-sn-glycerol 3-phosphate  (cytoplasm)
   Genes: Porphyromonas_gingivalis_A7436__.RAST.CDS.815

19. CDP-diacylglycerol synthetase (n-C18:0), EC 2.7.7.41
   CTP + H+ + 1,2-dioctadecanoyl-sn-glycerol 3-phosphate → CDP-1,2-dioctadecanoylglycerol + Diphosphate  (cytoplasm)
   Genes: Porphyromonas_gingivalis_A7436__.RAST.CDS.45

20. Phosphatidylglycerol synthase (n-C18:0), EC 2.7.8.5
   CDP-1,2-dioctadecanoylglycerol + Glycerol 3-phosphate → CMP + H+ + Phosphatidylglycerophosphate (dioctadecanoyl, n-C18:0)  (cytoplasm)

21. phosphatidylglycerol phosphate phosphatase (n-C18:0), EC 3.1.3.27
   H2O + Phosphatidylglycerophosphate (dioctadecanoyl, n-C18:0) → Phosphatidylglycerol (dioctadecanoyl, n-C18:0) + phosphate  (cytoplasm)

22. stearoyl-cardiolipin synthase, EC 2.7.8.-
   2 Phosphatidylglycerol (dioctadecanoyl, n-C18:0) ⇌ cardiolipin (tetraoctadecanoyl, n-C18:0) + Glycerol  (cytoplasm)
   Genes: Porphyromonas_gingivalis_A7436__.RAST.CDS.376

23. myristoyl-cardiolipin synthase, EC 2.7.8.-
   2 Phosphatidylglycerol (ditetradecanoyl, n-C14:0) ⇌ cardiolipin (tetratetradecanoyl, n-C14:0) + Glycerol  (cytoplasm)
   Genes: Porphyromonas_gingivalis_A7436__.RAST.CDS.376

24. palmitoyl-cardiolipin synthase, EC 2.7.8.-
   2 Phosphatidylglycerol (dihexadecanoyl, n-C16:0) ⇌ cardiolipin (tetrahexadecanoyl, n-C16:0) + Glycerol  (cytoplasm)
   Genes: Porphyromonas_gingivalis_A7436__.RAST.CDS.376

25. anteisopentadecanoyl-cardiolipin synthase, EC 2.7.8.-
   2 Phosphatidylglycerol (12-methyl-tetradecanoyl, anteiso-C15) ⇌ cardiolipin (12-methyl-tetradecanoyl, anteiso-C15) + Glycerol  (cytoplasm)
   Genes: Porphyromonas_gingivalis_A7436__.RAST.CDS.376

26. anteisoheptadecanoyl-cardiolipin synthase, EC 2.7.8.-
   2 Phosphatidylglycerol (14-methyl-hexadecanoyl, anteiso-C17) ⇌ cardiolipin (14-methyl-hexadecanoyl, anteiso-C17) + Glycerol  (cytoplasm)
   Genes: Porphyromonas_gingivalis_A7436__.RAST.CDS.376

27. isotetradecanoyl-cardiolipin synthase, EC 2.7.8.-
   2 Phosphatidylglycerol (12-methyltridecanoyl, iso-C14) ⇌ cardiolipin (12-methyl-tridecanoyl, iso-C14) + Glycerol  (cytoplasm)
   Genes: Porphyromonas_gingivalis_A7436__.RAST.CDS.376

28. isopentadecanoyl-cardiolipin synthase, EC 2.7.8.-
   2 Phosphatidylglycerol (13-methyltetradecanoyl, iso-C15) ⇌ cardiolipin (13-methyl-tetradecanoyl, iso-C15) + Glycerol  (cytoplasm)
   Genes: Porphyromonas_gingivalis_A7436__.RAST.CDS.376

29. isohexadecanoyl-cardiolipin synthase, EC 2.7.8.-
   2 Phosphatidylglycerol (14-methylpentadecanoyl, iso-C16) ⇌ cardiolipin (14-methyl-pentadecanoyl, iso-C16) + Glycerol  (cytoplasm)
   Genes: Porphyromonas_gingivalis_A7436__.RAST.CDS.376

30. isoheptadecanoyl-cardiolipin synthase, EC 2.7.8.-
   2 Phosphatidylglycerol (15-methyl-hexadecanoyl, iso-C17) ⇌ cardiolipin (15-methyl-hexadecanoyl, iso-C17) + Glycerol  (cytoplasm)
   Genes: Porphyromonas_gingivalis_A7436__.RAST.CDS.376

31. Phosphatidylserine syntase (n-C18:0), EC 2.7.8.8
   CDP-1,2-dioctadecanoylglycerol + L-serine → CMP + H+ + phosphatidylserine (dioctadecanoyl, n-C18:0)  (cytoplasm)
   Genes: Porphyromonas_gingivalis_A7436__.RAST.CDS.1090

32. Phosphatidylserine decarboxylase (n-C18:0), EC 4.1.1.65
   H+ + phosphatidylserine (dioctadecanoyl, n-C18:0) → CO2 + phosphatidylethanolamine (dioctadecanoyl, n-C18:0)  (cytoplasm)
   Genes: Porphyromonas_gingivalis_A7436__.RAST.CDS.1089

33. palmitoyl-1-acylglycerol-3-phosphate O-acyltransferase, EC 2.3.1.51
   1-hexadecanoyl-sn-glycerol 3-phosphate + Palmitoyl-CoA (n-C16:0CoA) → CoA + 1,2-dihexadecanoyl-sn-glycerol 3-phosphate  (cytoplasm)
   Genes: Porphyromonas_gingivalis_A7436__.RAST.CDS.815

34. CDP-diacylglycerol synthetase (n-C16:0), EC 2.7.7.41
   CTP + H+ + 1,2-dihexadecanoyl-sn-glycerol 3-phosphate → CDP-1,2-dihexadecanoylglycerol + Diphosphate  (cytoplasm)
   Genes: Porphyromonas_gingivalis_A7436__.RAST.CDS.45

35. Phosphatidylserine syntase (n-C16:0), EC 2.7.8.8
   CDP-1,2-dihexadecanoylglycerol + L-serine → CMP + H+ + phosphatidylserine (dihexadecanoyl, n-C16:0)  (cytoplasm)
   Genes: Porphyromonas_gingivalis_A7436__.RAST.CDS.1090

36. Phosphatidylserine decarboxylase (n-C16:0), EC 4.1.1.65
   H+ + phosphatidylserine (dihexadecanoyl, n-C16:0) → CO2 + phosphatidylethanolamine (dihexadecanoyl, n-C16:0)  (cytoplasm)
   Genes: Porphyromonas_gingivalis_A7436__.RAST.CDS.1089

37. isotetradecanoyl-1-acylglycerol-3-phosphate O-acyltransferase, EC 2.3.1.51
   1-isotetradecanoyl-sn-glycerol 3-phosphate (12-methyl-tridecanoyl, iso-C14) + fa1coa,Iso-C14:0 CoA Isotetradecanoyl-CoA → CoA + H+ + 1,2-diisotetradecanoyl-sn-glycerol 3-phosphate (12-methyl-tridecanoyl, iso-C14)  (cytoplasm)
   Genes: Porphyromonas_gingivalis_A7436__.RAST.CDS.815

38. isotetradecanoyl-phosphatidate cytidylyltransferase, EC 2.7.7.41
   CTP + H+ + 1,2-diisotetradecanoyl-sn-glycerol 3-phosphate (12-methyl-tridecanoyl, iso-C14) → CDP-1,2-diisotetradecanoylglycerol (12-methyl-tridecanoyl, iso-C14) + Diphosphate  (cytoplasm)
   Genes: Porphyromonas_gingivalis_A7436__.RAST.CDS.45

39. isotetradecanoyl-CDPdiacylglycerol-serine O-phosphatidyltransferase, EC 2.7.8.8
   CDP-1,2-diisotetradecanoylglycerol (12-methyl-tridecanoyl, iso-C14) + L-serine → CMP + H+ + Phosphatidylserine (12-methyl-tridecanoyl, iso-C14)  (cytoplasm)
   Genes: Porphyromonas_gingivalis_A7436__.RAST.CDS.1090

40. isotetradecanoyl-phosphatidylserine decarboxylase, EC 4.1.1.65
   H+ + Phosphatidylserine (12-methyl-tridecanoyl, iso-C14) → CO2 + Phosphatidylethanolamine (12-methyl-tridecanoyl, iso-C14)  (cytoplasm)
   Genes: Porphyromonas_gingivalis_A7436__.RAST.CDS.1089

41. isopentadecanoyl-1-acylglycerol-3-phosphate O-acyltransferase, EC 2.3.1.51
   1-isopentadecanoyl-sn-glycerol 3-phosphate (13-methyl-tetradecanoyl, iso-C15) + fa3coa,Iso-C15:0 CoA Isopentadecanoyl-CoA → CoA + H+ + 1,2-diisopentadecanoyl-sn-glycerol 3-phosphate (13-methyl-tetradecanoyl, iso-C15)  (cytoplasm)
   Genes: Porphyromonas_gingivalis_A7436__.RAST.CDS.815

42. isopentadecanoyl-phosphatidate cytidylyltransferase, EC 2.7.7.41
   CTP + H+ + 1,2-diisopentadecanoyl-sn-glycerol 3-phosphate (13-methyl-tetradecanoyl, iso-C15) → CDP-1,2-diisopentadecanoylglycerol (13-methyl-tetradecanoyl, iso-C15) + Diphosphate  (cytoplasm)
   Genes: Porphyromonas_gingivalis_A7436__.RAST.CDS.45

43. isopentadecanoyl-CDPdiacylglycerol-serine O-phosphatidyltransferase, EC 2.7.8.8
   CDP-1,2-diisopentadecanoylglycerol (13-methyl-tetradecanoyl, iso-C15) + L-serine → CMP + H+ + Phosphatidylserine (13-methyl-tetradecanoyl, iso-C15)  (cytoplasm)
   Genes: Porphyromonas_gingivalis_A7436__.RAST.CDS.1090

44. isopentadecanoyl-phosphatidylserine decarboxylase, EC 4.1.1.65
   H+ + Phosphatidylserine (13-methyl-tetradecanoyl, iso-C15) → CO2 + Phosphatidylethanolamine (13-methyl-tetradecanoyl, iso-C15)  (cytoplasm)
   Genes: Porphyromonas_gingivalis_A7436__.RAST.CDS.1089

45. isoheptadecanoyl-1-acylglycerol-3-phosphate O-acyltransferase, EC 2.3.1.51
   1-isoheptadecanoyl-sn-glycerol 3-phosphate (15-methyl-hexadecanoyl, iso-C17) + fa11coa, Iso-C17:0 CoA Isoheptadecanoyl-CoA → CoA + 1,2-diisoheptadecanoyl-sn-glycerol 3-phosphate (15-methyl-hexadecanoyl, iso-C17)  (cytoplasm)
   Genes: Porphyromonas_gingivalis_A7436__.RAST.CDS.815

46. isoheptadecanoyl-phosphatidate cytidylyltransferase, EC 2.7.7.41
   CTP + H+ + 1,2-diisoheptadecanoyl-sn-glycerol 3-phosphate (15-methyl-hexadecanoyl, iso-C17) → CDP-1,2-diisoheptadecanoylglycerol (15-methyl-hexadecanoyl, iso-C17) + Diphosphate  (cytoplasm)
   Genes: Porphyromonas_gingivalis_A7436__.RAST.CDS.45

47. isoheptadecanoyl-CDPdiacylglycerolsn-glycerol-3-phosphate 3-phosphatidyltransferase, EC 2.7.8.5
   CDP-1,2-diisoheptadecanoylglycerol (15-methyl-hexadecanoyl, iso-C17) + Glycerol 3-phosphate → CMP + H+ + Phosphatidylglycerophosphate (15-methyl-hexadecanoyl, iso-C17)  (cytoplasm)

48. isoheptadecanoyl-Phosphatidylglycerophosphate phosphohydrolase, EC 3.1.3.27
   H2O + Phosphatidylglycerophosphate (15-methyl-hexadecanoyl, iso-C17) → Phosphatidylglycerol (15-methyl-hexadecanoyl, iso-C17) + phosphate  (cytoplasm)

49. isoheptadecanoyl-CDPdiacylglycerol-serine O-phosphatidyltransferase, EC 2.7.8.8
   CDP-1,2-diisoheptadecanoylglycerol (15-methyl-hexadecanoyl, iso-C17) + L-serine → CMP + H+ + Phosphatidylserine (15-methyl-hexadecanoyl, iso-C17)  (cytoplasm)
   Genes: Porphyromonas_gingivalis_A7436__.RAST.CDS.1090

50. isoheptadecanoyl-phosphatidylserine decarboxylase, EC 4.1.1.65
   H+ + Phosphatidylserine (15-methyl-hexadecanoyl, iso-C17) → CO2 + Phosphatidylethanolamine (15-methyl-hexadecanoyl, iso-C17)  (cytoplasm)
   Genes: Porphyromonas_gingivalis_A7436__.RAST.CDS.1089

51. isoheptadecanoyl-glycerol-3-phosphate O-acyltransferase, EC 2.3.1.15
   Glycerol 3-phosphate + fa11coa, Iso-C17:0 CoA Isoheptadecanoyl-CoA → 1-isoheptadecanoyl-sn-glycerol 3-phosphate (15-methyl-hexadecanoyl, iso-C17) + CoA  (cytoplasm)

52. isohexadecanoyl-1-acylglycerol-3-phosphate O-acyltransferase, EC 2.3.1.51
   1-isohexadecanoyl-sn-glycerol 3-phosphate (14-methyl-pentadecanoyl, iso-C16) + fa6coa,Iso-C16:0 CoA Isohexadecanoyl-CoA → CoA + H+ + 1,2-diisohexadecanoyl-sn-glycerol 3-phosphate (14-methyl-pentadecanoyl, iso-C16)  (cytoplasm)
   Genes: Porphyromonas_gingivalis_A7436__.RAST.CDS.815

53. isohexadecanoyl-phosphatidate cytidylyltransferase, EC 2.7.7.41
   CTP + H+ + 1,2-diisohexadecanoyl-sn-glycerol 3-phosphate (14-methyl-pentadecanoyl, iso-C16) → CDP-1,2-diisohexadecanoylglycerol (14-methyl-pentadecanoyl, iso-C16) + Diphosphate  (cytoplasm)
   Genes: Porphyromonas_gingivalis_A7436__.RAST.CDS.45

54. isohexadecanoyl-CDPdiacylglycerol-serine O-phosphatidyltransferase, EC 2.7.8.8
   CDP-1,2-diisohexadecanoylglycerol (14-methyl-pentadecanoyl, iso-C16) + L-serine → CMP + H+ + Phosphatidylserine (14-methyl-pentadecanoyl, iso-C16)  (cytoplasm)
   Genes: Porphyromonas_gingivalis_A7436__.RAST.CDS.1090

55. isohexadecanoyl-phosphatidylserine decarboxylase, EC 4.1.1.65
   H+ + Phosphatidylserine (14-methyl-pentadecanoyl, iso-C16) → CO2 + Phosphatidylethanolamine (14-methyl-pentadecanoyl, iso-C16)  (cytoplasm)
   Genes: Porphyromonas_gingivalis_A7436__.RAST.CDS.1089

56. anteisopentadecanoyl-1-acylglycerol-3-phosphate O-acyltransferase, EC 2.3.1.51
   1-anteisopentadecanoyl-sn-glycerol 3-phosphate (12-methyl-tetradecanoyl, anteiso-C15) + fa4coa,Anteiso-C15:0 CoA Anteisopentadecanoyl-CoA → CoA + H+ + 1,2-dianteisopentadecanoyl-sn-glycerol 3-phosphate (12-methyl-tetradecanoyl, anteiso-C15)  (cytoplasm)
   Genes: Porphyromonas_gingivalis_A7436__.RAST.CDS.815

57. anteisopentadecanoyl-phosphatidate cytidylyltransferase, EC 2.7.7.41
   CTP + H+ + 1,2-dianteisopentadecanoyl-sn-glycerol 3-phosphate (12-methyl-tetradecanoyl, anteiso-C15) → CDP-1,2-dianteisopentadecanoylglycerol (12-methyl-tetradecanoyl, anteiso-C15) + Diphosphate  (cytoplasm)
   Genes: Porphyromonas_gingivalis_A7436__.RAST.CDS.45

58. anteisopentadecanoyl-CDPdiacylglycerol-serine O-phosphatidyltransferase, EC 2.7.8.8
   CDP-1,2-dianteisopentadecanoylglycerol (12-methyl-tetradecanoyl, anteiso-C15) + L-serine → CMP + H+ + Phosphatidylserine (12-methyl-tetradecanoyl, anteiso-C15)  (cytoplasm)
   Genes: Porphyromonas_gingivalis_A7436__.RAST.CDS.1090

59. anteisopentadecanoyl-phosphatidylserine decarboxylase, EC 4.1.1.65
   H+ + Phosphatidylserine (12-methyl-tetradecanoyl, anteiso-C15) → CO2 + Phosphatidylethanolamine (12-methyl-tetradecanoyl, anteiso-C15)  (cytoplasm)
   Genes: Porphyromonas_gingivalis_A7436__.RAST.CDS.1089

60. anteisoheptadecanoyl-1-acylglycerol-3-phosphate O-acyltransferase, EC 2.3.1.51
   1-anteisoheptadecanoyl-sn-glycerol 3-phosphate (14-methyl-hexadecanoyl, anteiso-C17) + fa12coa,Anteiso-C17:0 CoA Anteisoheptadecanoyl-CoA → CoA + 1,2-dianteisoheptadecanoyl-sn-glycerol 3-phosphate (14-methyl-hexadecanoyl, anteiso-C17)  (cytoplasm)
   Genes: Porphyromonas_gingivalis_A7436__.RAST.CDS.815

61. anteisoheptadecanoyl-phosphatidate cytidylyltransferase, EC 2.7.7.41
   CTP + H+ + 1,2-dianteisoheptadecanoyl-sn-glycerol 3-phosphate (14-methyl-hexadecanoyl, anteiso-C17) → CDP-1,2-dianteisoheptadecanoylglycerol (14-methyl-hexadecanoyl, anteiso-C17) + Diphosphate  (cytoplasm)
   Genes: Porphyromonas_gingivalis_A7436__.RAST.CDS.45

62. anteisoheptadecanoyl-CDPdiacylglycerolsn-glycerol-3-phosphate 3-phosphatidyltransferase, EC 2.7.8.5
   CDP-1,2-dianteisoheptadecanoylglycerol (14-methyl-hexadecanoyl, anteiso-C17) + Glycerol 3-phosphate → CMP + H+ + Phosphatidylglycerophosphate (14-methyl-hexadecanoyl, anteiso-C17)  (cytoplasm)

63. anteisoheptadecanoyl-Phosphatidylglycerophosphate phosphohydrolase, EC 3.1.3.27
   H2O + Phosphatidylglycerophosphate (14-methyl-hexadecanoyl, anteiso-C17) → Phosphatidylglycerol (14-methyl-hexadecanoyl, anteiso-C17) + phosphate  (cytoplasm)

64. anteisoheptadecanoyl-CDPdiacylglycerol-serine O-phosphatidyltransferase, EC 2.7.8.8
   CDP-1,2-dianteisoheptadecanoylglycerol (14-methyl-hexadecanoyl, anteiso-C17) + L-serine → CMP + H+ + Phosphatidylserine (14-methyl-hexadecanoyl, anteiso-C17)  (cytoplasm)
   Genes: Porphyromonas_gingivalis_A7436__.RAST.CDS.1090

65. anteisoheptadecanoyl-phosphatidylserine decarboxylase, EC 4.1.1.65
   H+ + Phosphatidylserine (14-methyl-hexadecanoyl, anteiso-C17) → CO2 + Phosphatidylethanolamine (14-methyl-hexadecanoyl, anteiso-C17)  (cytoplasm)
   Genes: Porphyromonas_gingivalis_A7436__.RAST.CDS.1089

66. anteisoheptadecanoyl-glycerol-3-phosphate O-acyltransferase, EC 2.3.1.15
   fa12coa,Anteiso-C17:0 CoA Anteisoheptadecanoyl-CoA + Glycerol 3-phosphate → 1-anteisoheptadecanoyl-sn-glycerol 3-phosphate (14-methyl-hexadecanoyl, anteiso-C17) + CoA  (cytoplasm)

67. CDP-diacylglycerol synthetase (n-C12:0), EC 2.7.7.41
   CTP + H+ + 1,2-didodecanoyl-sn-glycerol 3-phosphate → CDP-1,2-didodecanoylglycerol + Diphosphate  (cytoplasm)
   Genes: Porphyromonas_gingivalis_A7436__.RAST.CDS.45

68. Phosphatidylserine syntase (n-C12:0), EC 2.7.8.8
   CDP-1,2-didodecanoylglycerol + L-serine → CMP + H+ + phosphatidylserine (didodecanoyl, n-C12:0)  (cytoplasm)
   Genes: Porphyromonas_gingivalis_A7436__.RAST.CDS.1090

69. Phosphatidylserine decarboxylase (n-C12:0), EC 4.1.1.65
   H+ + phosphatidylserine (didodecanoyl, n-C12:0) → CO2 + phosphatidylethanolamine (didodecanoyl, n-C12:0)  (cytoplasm)
   Genes: Porphyromonas_gingivalis_A7436__.RAST.CDS.1089

70. 1-tetradecanoyl-sn-glycerol 3-phosphate O-acyltransferase (n-C14:0), EC 2.3.1.51
   1-tetradecanoyl-sn-glycerol 3-phosphate + Myristoyl-ACP (n-C14:0ACP) → acyl carrier protein + 1,2-ditetradecanoyl-sn-glycerol 3-phosphate  (cytoplasm)
   Genes: Porphyromonas_gingivalis_A7436__.RAST.CDS.815

71. 1-tetradec-7-enoyl-sn-glycerol 3-phosphate O-acyltransferase (n-C14:1), EC 2.3.1.51
   1-tetradec-7-enoyl-sn-glycerol 3-phosphate + cis-tetradec-7-enoyl-[acyl-carrier protein] (n-C14:1) → acyl carrier protein + 1,2-ditetradec-7-enoyl-sn-glycerol 3-phosphate  (cytoplasm)
   Genes: Porphyromonas_gingivalis_A7436__.RAST.CDS.815

72. CDP-diacylglycerol synthetase (n-C14:1), EC 2.7.7.41
   CTP + H+ + 1,2-ditetradec-7-enoyl-sn-glycerol 3-phosphate → CDP-1,2-ditetradec-7-enoylglycerol + Diphosphate  (cytoplasm)
   Genes: Porphyromonas_gingivalis_A7436__.RAST.CDS.45

73. Phosphatidylserine syntase (n-C14:1), EC 2.7.8.8
   CDP-1,2-ditetradec-7-enoylglycerol + L-serine → CMP + H+ + phosphatidylserine (ditetradec-7-enoyl, n-C14:1)  (cytoplasm)
   Genes: Porphyromonas_gingivalis_A7436__.RAST.CDS.1090

74. Phosphatidylserine decarboxylase (n-C14:1), EC 4.1.1.65
   H+ + phosphatidylserine (ditetradec-7-enoyl, n-C14:1) → CO2 + phosphatidylethanolamine (ditetradec-7-enoyl, n-C14:1)  (cytoplasm)
   Genes: Porphyromonas_gingivalis_A7436__.RAST.CDS.1089

75. 1-hexadecanoyl-sn-glycerol 3-phosphate O-acyltransferase (n-C16:0), EC 2.3.1.51
   1-hexadecanoyl-sn-glycerol 3-phosphate + Palmitoyl-ACP (n-C16:0ACP) → acyl carrier protein + 1,2-dihexadecanoyl-sn-glycerol 3-phosphate  (cytoplasm)
   Genes: Porphyromonas_gingivalis_A7436__.RAST.CDS.815

76. 1-hexadec-7-enoyl-sn-glycerol 3-phosphate O-acyltransferase (n-C16:1), EC 2.3.1.51
   1-hexadec-9-enoyl-sn-glycerol 3-phosphate + cis-hexadec-9-enoyl-[acyl-carrier protein] (n-C16:1) → acyl carrier protein + 1,2-dihexadec-9-enoyl-sn-glycerol 3-phosphate  (cytoplasm)
   Genes: Porphyromonas_gingivalis_A7436__.RAST.CDS.815

77. CDP-diacylglycerol synthetase (n-C16:1), EC 2.7.7.41
   CTP + H+ + 1,2-dihexadec-9-enoyl-sn-glycerol 3-phosphate → CDP-1,2-dihexadec-9-enoylglycerol + Diphosphate  (cytoplasm)
   Genes: Porphyromonas_gingivalis_A7436__.RAST.CDS.45

78. Phosphatidylserine syntase (n-C16:1), EC 2.7.8.8
   CDP-1,2-dihexadec-9-enoylglycerol + L-serine → CMP + H+ + phosphatidylserine (dihexadec-9-enoyl, n-C16:1)  (cytoplasm)
   Genes: Porphyromonas_gingivalis_A7436__.RAST.CDS.1090

79. Phosphatidylserine decarboxylase (n-C16:1), EC 4.1.1.65
   H+ + phosphatidylserine (dihexadec-9-enoyl, n-C16:1) → CO2 + phosphatidylethanolamine (dihexadec-9enoyl, n-C16:1)  (cytoplasm)
   Genes: Porphyromonas_gingivalis_A7436__.RAST.CDS.1089

80. 1-octadec-7-enoyl-sn-glycerol 3-phosphate O-acyltransferase (n-C18:1), EC 2.3.1.51
   1-octadec-11-enoyl-sn-glycerol 3-phosphate + cis-octadec-11-enoyl-[acyl-carrier protein] (n-C18:1) → acyl carrier protein + 1,2-dioctadec-11-enoyl-sn-glycerol 3-phosphate  (cytoplasm)
   Genes: Porphyromonas_gingivalis_A7436__.RAST.CDS.815

81. CDP-diacylglycerol synthetase (n-C18:1), EC 2.7.7.41
   CTP + H+ + 1,2-dioctadec-11-enoyl-sn-glycerol 3-phosphate → CDP-1,2-dioctadec-11-enoylglycerol + Diphosphate  (cytoplasm)
   Genes: Porphyromonas_gingivalis_A7436__.RAST.CDS.45

82. Phosphatidylserine syntase (n-C18:1), EC 2.7.8.8
   CDP-1,2-dioctadec-11-enoylglycerol + L-serine → CMP + H+ + phosphatidylserine (dioctadec-11-enoyl, n-C18:1)  (cytoplasm)
   Genes: Porphyromonas_gingivalis_A7436__.RAST.CDS.1090

83. Phosphatidylserine decarboxylase (n-C18:1), EC 4.1.1.65
   H+ + phosphatidylserine (dioctadec-11-enoyl, n-C18:1) → CO2 + phosphatidylethanolamine (dioctadec-11-enoyl, n-C18:1)  (cytoplasm)
   Genes: Porphyromonas_gingivalis_A7436__.RAST.CDS.1089

84. glycerol-3-phosphate acyltransferase (C18:0), EC 2.3.1.15
   Glycerol 3-phosphate + Octadecanoyl-ACP (n-C18:0ACP) → 1-octadecanoyl-sn-glycerol 3-phosphate + acyl carrier protein  (cytoplasm)

85. 1-octadecanoyl-sn-glycerol 3-phosphate O-acyltransferase (n-C18:0), EC 2.3.1.51
   1-octadecanoyl-sn-glycerol 3-phosphate + Octadecanoyl-ACP (n-C18:0ACP) → acyl carrier protein + 1,2-dioctadecanoyl-sn-glycerol 3-phosphate  (cytoplasm)
   Genes: Porphyromonas_gingivalis_A7436__.RAST.CDS.815

86. glycerol-3-phosphate cytidylyltransferase, EC 2.7.7.39
   CTP + Glycerol 3-phosphate + H+ → CDPglycerol + Diphosphate  (cytoplasm)
   Genes: Porphyromonas_gingivalis_A7436__.RAST.CDS.2107

87. Glycerol-3-Phosphate Dehydrogenase (NAD), EC 1.1.1.94
   Glycerol 3-phosphate + NAD+ ⇌ Dihydroxyacetone phosphate + H+ + NADH  (cytoplasm)
   Genes: Porphyromonas_gingivalis_A7436__.RAST.CDS.629

88. Alkaline Phosphatase, EC 3.1.3.1
   Dihydroxyacetone phosphate + H2O → glycerone + phosphate  (cytoplasm)
   Genes: Porphyromonas_gingivalis_A7436__.RAST.CDS.1164

89. glycerol-3-phosphate dehydrogenase (NADP), EC 1.1.1.94
   Glycerol 3-phosphate + NADP+ → Dihydroxyacetone phosphate + H+ + NADPH  (cytoplasm)
   Genes: Porphyromonas_gingivalis_A7436__.RAST.CDS.629

Genes: Porphyromonas_gingivalis_A7436__.RAST.CDS.141, Porphyromonas_gingivalis_A7436__.RAST.CDS.815, Porphyromonas_gingivalis_A7436__.RAST.CDS.1164, Porphyromonas_gingivalis_A7436__.RAST.CDS.376, Porphyromonas_gingivalis_A7436__.RAST.CDS.45, Porphyromonas_gingivalis_A7436__.RAST.CDS.2107, Porphyromonas_gingivalis_A7436__.RAST.CDS.629, Porphyromonas_gingivalis_A7436__.RAST.CDS.1089, Porphyromonas_gingivalis_A7436__.RAST.CDS.1090

Subsystem: Glycerophospholipid metabolism